Arginine and proline metabolism in Nostoc punctiforme (strain ATCC 29133 / PCC 73102)
Subsystem of Path2Models BMID000000140371, a genome-scale metabolic model of Nostoc punctiforme (strain ATCC 29133 / PCC 73102). It holds 47 reactions and 81 genes.
The model assigns no subsystems; reactions are grouped by the KEGG pathway of their KEGG reaction, so a group may be only a fragment of its pathway. Arrows are two-way because the pipeline did not curate directions.

reaction | equation | compartment | EC | gene rule | PMID
2-(Nomega-L-arginino)succinate arginine-lyase (fumarate-forming) | L-argininium(1+) + fumarate(2-) <=> (N(omega)-L-arginino)succinate(1-) | intracellular | 4.3.2.1 | Npun_F5831 or MetaCyc_GJNP_5700_MONOMER | -
L-Citrulline:L-aspartate ligase (AMP-forming) | H(+) + diphosphate(3-) + AMP + (N(omega)-L-arginino)succinate(1-) <=> L-citrulline zwitterion + ATP + L-aspartate(1-) | intracellular | 6.3.4.5 | Npun_R5563 or MetaCyc_GJNP_5427_MONOMER | -
Carbamoyl-phosphate:L-ornithine carbamoyltransferase | H(+) + L-citrulline zwitterion + phosphate <=> L-ornithinium(1+) + carbamoyl phosphate(2-) | intracellular | 2.1.3.3 | Npun_F4480 or MetaCyc_GJNP_4356_MONOMER | -
N2-Acetyl-L-ornithine:L-glutamate N-acetyltransferase | L-ornithinium(1+) + N-acetyl-L-glutamate(2-) <=> N(2)-acetyl-L-ornithine zwitterion + L-glutamate | intracellular | 2.3.1.35 | Npun_R2358 or MetaCyc_GJNP_2282_MONOMER | -
N2-Acetyl-L-ornithine:2-oxoglutarate aminotransferase | 2-oxoglutarate + N(2)-acetyl-L-ornithine zwitterion <=> 2-acetamido-5-oxopentanoate + L-glutamate | intracellular | 2.6.1.11 | Npun_R4958 or MetaCyc_GJNP_1898_MONOMER or MetaCyc_GJNP_4838_MONOMER | -
N-acetyl-L-glutamate-5-semialdehyde:NADP+ 5-oxidoreductase (phosphrylating) | H(+) + N-acetyl-L-gamma-glutamyl phosphate(3-) + NADPH <=> 2-acetamido-5-oxopentanoate + NADP(+) + phosphate | intracellular | 1.2.1.38 | Npun_F3507 or Npun_R1561 or MetaCyc_GJNP_1528_MONOMER or MetaCyc_GJNP_3388_MONOMER | -
L-Glutamate:NADP+ oxidoreductase (deaminating) | H2O + NADP(+) + L-glutamate <=> H(+) + NH4(+) + 2-oxoglutarate + NADPH | intracellular | 1.4.1.13, 1.4.1.2, 1.4.1.3, 1.4.1.4 | Npun_F3641 or Npun_R0187 or MetaCyc_GJNP_3749_MONOMER or MetaCyc_GJNP_3513_MONOMER | -
L-glutamate:NAD+ oxidoreductase (deaminating) | H2O + NAD(+) + L-glutamate <=> H(+) + NADH(2-) + NH4(+) + 2-oxoglutarate | intracellular | 1.4.1.2, 1.4.1.3, 1.4.1.4 | Npun_F3641 or Npun_R0187 | -
L-erythro-4-hydroxyglutamate:2-oxoglutarate aminotransferase | 2-oxoglutarate + 4-hydroxy-L-glutamate(1-) <=> L-glutamate + D-4-hydroxy-2-oxoglutarate | intracellular | 2.6.1.1, 2.6.1.23 | Npun_R0187 | -
D-4-Hydroxy-2-oxoglutarate glyoxylate-lyase | pyruvate + glyoxylate <=> D-4-hydroxy-2-oxoglutarate | intracellular | 4.1.1.3, 4.1.2.14, 4.1.3.16 | Npun_F2718 | -
D-Aspartate:2-oxoglutarate aminotransferase | 4-hydroxy-L-glutamate(1-) + oxaloacetate <=> D-4-hydroxy-2-oxoglutarate + D-aspartate(1-) | intracellular | 2.6.1.21 | Npun_R0187 | -
L-Glutamate:ammonia ligase (ADP-forming) | H(+) + L-glutamine zwitterion + ADP + phosphate <=> NH4(+) + ATP + L-glutamate | intracellular | 6.3.1.2 | Npun_R0003 or Npun_R5387 or Npun_F3815 or Npun_F6494 or MetaCyc_GJNP_3_MONOMER or MetaCyc_GJNP_5255_MONOMER | -
L-Glutamine amidohydrolase | H2O + L-glutamine zwitterion <=> NH4(+) + L-glutamate | intracellular | 1.4.1.13, 1.4.7.1, 3.5.1.2, 3.5.1.38, 4.3.3.6, 6.3.5.4, 6.3.5.5 | Npun_F3815 or Npun_F6494 or Npun_R0003 or Npun_R5387 or MetaCyc_GJNP_3472_MONOMER or MetaCyc_GJNP_1172_MONOMER or MetaCyc_GJNP_1350_MONOMER or MetaCyc_GJNP_1780_MONOMER or MetaCyc_GJNP_1811_MONOMER or MetaCyc_GJNP_1815_MONOMER or MetaCyc_GJNP_3684_MONOMER or MetaCyc_GJNP_3749_MONOMER or MetaCyc_GJNP_5667_MONOMER or MetaCyc_GJNP_6359_MONOMER | -
(S)-1-pyrroline-5-carboxylate:NAD+ oxidoreductase | 2 H2O + (S)-1-pyrroline-5-carboxylate + NAD(+) <=> H(+) + NADH(2-) + L-glutamate | intracellular | 1.5.1.-, 1.5.1.12 | Npun_F5297 | -
(S)-1-pyrroline-5-carboxylate:NADP+ oxidoreductase | 2 H2O + (S)-1-pyrroline-5-carboxylate + NADP(+) <=> H(+) + NADPH + L-glutamate | intracellular | 1.5.1.12 | Npun_F5297 or MetaCyc_GJNP_5170_MONOMER | -
acetyl-CoA:L-glutamate N-acetyltransferase | H(+) + CoA + N-acetyl-L-glutamate(2-) <=> acetyl-CoA(4-) + L-glutamate | intracellular | 2.1.4.1, 2.3.1.1 | Npun_R1906 or Npun_R2358 or MetaCyc_GJNP_2282_MONOMER | -
L-Glutamate 5-semialdehyde:NAD+ oxidoreductase | H2O + L-glutamic 5-semialdehyde zwitterion + NAD(+) <=> 2 H(+) + NADH(2-) + L-glutamate | intracellular | 1.5.1.12 | Npun_F5297 | -
ATP:L-glutamate 5-phosphotransferase | ATP + L-glutamate <=> L-gamma-glutamyl phosphate(2-) + ADP | intracellular | 2.7.2.11 | Npun_F0328 or MetaCyc_GJNP_321_MONOMER | -
L-glutamate-5-semialdehyde:NADP+ 5-oxidoreductase (phosphorylating) | H(+) + L-gamma-glutamyl phosphate(2-) + NADPH <=> L-glutamic 5-semialdehyde zwitterion + NADP(+) + phosphate | intracellular | 1.2.1.41 | Npun_R0281 or Npun_R6463 or MetaCyc_GJNP_274_MONOMER or MetaCyc_GJNP_6331_MONOMER | -
R03314 | H(+) + H2O + (S)-1-pyrroline-5-carboxylate <=> L-glutamic 5-semialdehyde zwitterion | intracellular | - | - | -
L-Proline:NADP+ 5-oxidoreductase | 2 H(+) + (S)-1-pyrroline-5-carboxylate + NADPH <=> L-proline + NADP(+) | intracellular | 1.5.1.2 | Npun_F2187 or Npun_R1697 or Npun_F5297 or MetaCyc_GJNP_1661_MONOMER or MetaCyc_GJNP_2125_MONOMER | -
trans-4-Hydroxy-L-proline:NADP+ 5-oxidoreductase | H(+) + H(+) + NADPH + 1-pyrroline-3-hydroxy-5-carboxylate <=> NADP(+) + trans-4-hydroxy-L-proline zwitterion | intracellular | 1.5.1.12, 1.5.1.2 | Npun_F2187 or Npun_R1697 | -
trans-4-Hydroxy-L-proline:NAD+ 5-oxidoreductase | H(+) + H(+) + NADH(2-) + 1-pyrroline-3-hydroxy-5-carboxylate <=> NAD(+) + trans-4-hydroxy-L-proline zwitterion | intracellular | 1.5.1.12, 1.5.1.2 | Npun_F2187 or Npun_R1697 | -
trans-4-Hydroxy-L-proline:(acceptor) oxidoreductase | H(+) + FADH2 + 1-pyrroline-3-hydroxy-5-carboxylate <=> trans-4-hydroxy-L-proline zwitterion + FAD | intracellular | 1.5.-.-, 1.5.1.12, 1.5.99.8 | Npun_F2187 or Npun_R1697 | -
L-Proline:NAD+ 5-oxidoreductase | H(+) + H(+) + NADH(2-) + (S)-1-pyrroline-5-carboxylate <=> L-proline + NAD(+) | intracellular | 1.5.1.2, 1.5.99.8 | Npun_F2187 or Npun_R1697 or Npun_F5297 | -
L-1-Pyrroline-3-hydroxy-5-carboxylate:NAD+ oxidoreductase | 2 H2O + NAD(+) + 1-pyrroline-3-hydroxy-5-carboxylate <=> H(+) + NADH(2-) + 4-hydroxy-L-glutamate(1-) | intracellular | 1.5.1.-, 1.5.1.12 | Npun_F5297 or MetaCyc_GJNP_5170_MONOMER | -
L-1-Pyrroline-3-hydroxy-5-carboxylate:NADP+ oxidoreductase | 2 H2O + NADP(+) + 1-pyrroline-3-hydroxy-5-carboxylate <=> H(+) + 4-hydroxy-L-glutamate(1-) + NADPH | intracellular | 1.5.1.12 | Npun_F5297 | -
L-erythro-4-Hydroxyglutamate:NAD+ oxidoreductase | H2O + L-4-hydroxyglutamate semialdehyde + NAD(+) <=> 2 H(+) + NADH(2-) + 4-hydroxy-L-glutamate(1-) | intracellular | 1.5.1.12, 1.5.99.8 | Npun_F5297 | -
4-aminobutanal:NAD+ 1-oxidoreductase | H2O + 4-ammoniobutanal + NAD(+) <=> 2 H(+) + NADH(2-) + 4-aminobutanoate | intracellular | 1.2.1.-, 1.2.1.19, 1.2.1.3 | Npun_F0840 or Npun_F1205 | -
4-Aminobutyraldehyde:NAD+ oxidoreductase | H2O + 4-ammoniobutanal + NADP(+) <=> 2 H(+) + 4-aminobutanoate + NADPH | intracellular | 1.2.1.3 | Npun_F0840 or Npun_F1205 | -
N4-Acetylaminobutanal:NAD+ oxidoreductase | 2 H(+) + NADH(2-) + 4-acetamidobutanoate <=> 4-acetamidobutanal + H2O + NAD(+) | intracellular | 1.2.1.3 | Npun_F0840 or Npun_F1205 or MetaCyc_GJNP_819_MONOMER or MetaCyc_GJNP_1184_MONOMER or MetaCyc_GJNP_3170_MONOMER | -
N-Acetylputrescine:oxygen oxidoreductase(deaminating)(flavin-containing) | H(+) + NH4(+) + 4-acetamidobutanal + hydrogen peroxide <=> H(+) + N-acetylputrescinium + H2O + dioxygen | intracellular | 1.4.3.4 | Npun_R3302 or MetaCyc_GJNP_4814_MONOMER or MetaCyc_GJNP_3197_MONOMER | -
L-proline:(acceptor) oxidoreductase | H(+) + AH2 + (S)-1-pyrroline-5-carboxylate <=> L-proline + an oxidized electron acceptor | intracellular | 1.5.99.8 | Npun_F5297 or Npun_F2187 or Npun_R1697 | -
R00135 | H2O + a peptide <=> L-proline + a peptide | intracellular | 3.4.11.5 | Npun_F5930 | -
N-succinyl-L-glutamate amidohydrolase | succinate(2-) + L-glutamate <=> N-(3-carboxylatopropanoyl)-L-glutamate(3-) + H2O | intracellular | 3.5.1.96 | MetaCyc_GJNP_474_MONOMER | -
Urea amidohydrolase | 2 H(+) + urea + H2O <=> CO(2) + 2 NH4(+) | intracellular | 3.5.1.5 | Npun_F0823 or Npun_F0824 or Npun_F0825 or MetaCyc_GJNP_802_MONOMER or MetaCyc_GJNP_803_MONOMER or MetaCyc_GJNP_804_MONOMER | -
L-arginine carboxy-lyase (agmatine-forming) | H(+) + L-argininium(1+) <=> CO(2) + agmatinium(2+) | intracellular | 4.1.1.19 | Npun_F6279 or MetaCyc_GJNP_482_MONOMER or MetaCyc_GJNP_6148_MONOMER | -
Agmatine amidinohydrolase | H2O + agmatinium(2+) <=> urea + putrescine | intracellular | 3.5.3.11 | Npun_R6035 or MetaCyc_GJNP_5905_MONOMER | -
Creatine amidinohydrolase | H2O + creatine zwitterion <=> urea + sarcosine | intracellular | 3.5.3.3 | - | -
ATP:carbamate phosphotransferase | 2 H(+) + carbamoyl phosphate(2-) + ADP <=> CO(2) + NH4(+) + ATP | intracellular | 2.7.2.2 | - | -
Carbon-dioxide:ammonia ligase (ADP-forming,carbamate-phosphorylating) | 3 H(+) + carbamoyl phosphate(2-) + 2 ADP + phosphate <=> CO(2) + NH4(+) + H2O + 2 ATP | intracellular | 6.3.4.16 | MetaCyc_GJNP_3472_MONOMER | -
4-Guanidinobutanamide amidohydrolase | H2O + 4-guanidiniumylbutanamide(1+) <=> 4-guanidinobutanoic acid zwitterion + NH4(+) | intracellular | 3.5.1.4 | Npun_R4994 or MetaCyc_GJNP_1286_MONOMER or MetaCyc_GJNP_1816_MONOMER or MetaCyc_GJNP_2190_MONOMER or MetaCyc_GJNP_2411_MONOMER or MetaCyc_GJNP_4874_MONOMER | -
Creatinine iminohydrolase | H(+) + creatinine + H2O <=> NH4(+) + N-methylhydantoin | intracellular | 3.5.4.1, 3.5.4.21 | Npun_F6608 | -
N-Methylimidazolidine-2,4-dione amidohydrolase (ATP-hydrolysing) | 2 H(+) + N-carbamoylsarcosinate + ADP + phosphate <=> N-methylhydantoin + 2 H2O + ATP | intracellular | 3.5.2.14 | Npun_R6521 | -
N2-Acetyl-L-ornithine amidohydrolase | H2O + N(2)-acetyl-L-ornithine zwitterion <=> L-ornithinium(1+) + acetate | intracellular | 3.5.1.14, 3.5.1.16 | Npun_R2358 | -
ATP:N-acetyl-L-glutamate 5-phosphotransferase | ATP + N-acetyl-L-glutamate(2-) <=> N-acetyl-L-gamma-glutamyl phosphate(3-) + ADP | intracellular | 2.7.2.8 | Npun_R6289 or MetaCyc_GJNP_6158_MONOMER | -
Creatinine amidohydrolase | creatinine + H2O <=> creatine zwitterion | intracellular | 3.5.2.10 | Npun_F1913 or MetaCyc_GJNP_1870_MONOMER | -